chitin degradation in an organism or community that the file does not name
Subsystem of ELEG2014-04.16 (ImNotaGit/MTA), a genome-scale metabolic model of an organism or community that the file does not name. It holds 6 reactions and 2 genes.

- a chitodextrin => H2O + chitin in the cytosol. chitinase (EC 3.2.1.14), encoded by cht-1. Synonyms: chitodextrinase, 1,4-beta-poly-,N,-acetylglucosaminidase, poly-beta-glucosaminidase, beta-1,4-poly-,N,-acetyl glucosamidinase, poly[1,4-(,N,-acetyl-beta-D-glucosaminide)] glycanohydrolase
proteins: C04F6.3
citations:
- H2O + chitin => N-acetyl-D-glucosamine in the cytosol. RXN909 278 c (EC 3.2.1.14), encoded by cht-1. Synonyms: none
proteins: C04F6.3
citations:
- H2O + a chitodextrin => chitotriose in the cytosol. chitotriose synthase (EC 3.2.1.14), encoded by cht-1. Synonyms: endolytic chitodextrinase
proteins: C04F6.3
citations:
- H2O + chitotriose => N-acetyl-D-glucosamine + N,N-diacetylchitobiose in the cytosol. chitotriose β-N-acetylglucosaminidase (EC 3.2.1.52), encoded by hex-1. Synonyms: none
proteins: T14F9.3
citations:
- H2O + N,N-diacetylchitobiose => 2 N-acetyl-D-glucosamine in the cytosol. N,N'-diacetylchitobiose β-N-acetylglucosaminidase (EC 3.2.1.52), encoded by hex-1. Synonyms: none
proteins: T14F9.3
citations:
- H2O + a chitodextrin => N,N-diacetylchitobiose in the cytosol. N,N'-diacetylchitobiose synthase (EC 3.2.1.14), encoded by cht-1. Synonyms: endolytic chitodextrinase
proteins: C04F6.3
citations: